Selenocompound metabolism in Kribbella flavida (strain DSM 17836 / JCM 10339 / NBRC 14399)
Subsystem of Path2Models BMID000000140666, a genome-scale metabolic model of Kribbella flavida (strain DSM 17836 / JCM 10339 / NBRC 14399). It holds 13 reactions and 25 genes.
The model assigns no subsystems; reactions are grouped by the KEGG pathway of their KEGG reaction, so a group may be only a fragment of its pathway. Arrows are two-way because the pipeline did not curate directions.

1. Hydrogen selenide:NADP+ oxidoreductase (MNXR15372_i), EC 1.8.1.2, 1.8.1.9
   2 H(+) + 3 H2O + 3 NADP(+) + hydrogen selenide <=> 5 H(+) + selenous acid + 3 NADPH  (intracellular)
   Genes: Kfla_5282 or Kfla_7063

2. R09367 (MNXR61124_i)
   H(+) + selenous acid + 4 glutathione <=> glutathione disulfide(2-) + 3 H2O + selenodiglutathione(2-)  (intracellular)

3. L-selenocysteine selenide-lyase (L-alanine-forming) (MNXR57189_i), EC 4.4.1.16
   H(+) + L-alanine zwitterion + an oxidized electron acceptor + hydrogen selenide <=> AH2 + L-selenocysteine zwitterion  (intracellular)
   Genes: Kfla_3282 or MetaCyc_GI0F_3312_MONOMER

4. O-phosphorylhomoserine:selenocysteine Se-(3-amino-3-carboxypropyl)transferase (MNXR15849_i), EC 2.5.1.-, 2.5.1.48
   H(+) + O-phosphonato-L-homoserine(2-) + L-selenocysteine zwitterion <=> H(+) + L-selenocystathionine + phosphate  (intracellular)
   Genes: Kfla_4843 or Kfla_5642

5. O4-succinyl-L-homoserine:L-selenocysteine Se-(3-amino-3-carboxypropyl)transferase (MNXR11613_i), EC 2.5.1.48
   H(+) + L-selenocystathionine + succinate(2-) <=> L-selenocysteine zwitterion + O-succinyl-L-homoserinate(1-)  (intracellular)
   Genes: Kfla_4843 or Kfla_5642

6. Selenocystathionine L-homocysteine-lyase (deaminating) (MNXR15847_i), EC 4.4.1.8
   2 H(+) + NH4(+) + pyruvate + selenohomocysteine <=> 2 H(+) + L-selenocystathionine + H2O  (intracellular)
   Genes: Kfla_1902

7. ATP:selenate adenylyltransferase (MNXR55908_i), EC 2.7.7.4
   2 H(+) + selenic acid + ATP <=> 2 H(+) + diphosphate(3-) + adenosine 5'-phosphoselenate  (intracellular)
   Genes: Kfla_2719 or Kfla_2720 or Kfla_2740 or Kfla_3324 or Kfla_4147 or MetaCyc_GI0F_2747_MONOMER or MetaCyc_GI0F_3354_MONOMER or MetaCyc_GI0F_4183_MONOMER or MetaCyc_GI0F_2748_MONOMER or MetaCyc_GI0F_3353_MONOMER or MetaCyc_GI0F_4184_MONOMER

8. Selenomethionine:tRNAMet ligase (AMP-forming) (MNXR59708_i), EC 6.1.1.10
   diphosphate(3-) + AMP + Sem-tRNA(Met) <=> L-selenomethionine + ATP + tRNA(Met)  (intracellular)
   Genes: Kfla_2933 or Kfla_5732 or Kfla_5733

9. Selenomethionine methanethiol-lyase (deaminating) (MNXR59707_i), EC 4.4.1.1, 4.4.1.11
   NH4(+) + 2-oxobutanoate + methylselenol <=> L-selenomethionine + H2O  (intracellular)
   Genes: Kfla_6932 or Kfla_4026

10. 5-methyltetrahydropteroyltri-L-glutamate:L-selenohomocysteine Se-methyltransferase (MNXR61122_i), EC 2.1.1.13, 2.1.1.14
   5 H(+) + L-selenomethionine + tetrahydropteroyltri-L-glutamate(4-) <=> 5 H(+) + selenohomocysteine + 5-methyltetrahydropteroyltri-L-glutamate(4-)  (intracellular)
   Genes: Kfla_5817

11. Se-methyl-L-selenocysteine methaneselenol-lyase (deaminating; pyruvate-forming) (MNXR61123_i), EC 4.4.1.16
   H2O + Se-methyl-L-selenocysteine zwitterion <=> NH4(+) + pyruvate + methylselenol  (intracellular)
   Genes: Kfla_3282

12. methaneselenol:NADP+ oxidoreductase (MNXR61128_i), EC 1.8.1.9
   2 H2O + 2 NADP(+) + methylselenol <=> 2 H(+) + Methylselenic acid + 2 NADPH  (intracellular)
   Genes: Kfla_5282 or Kfla_7063

13. selenophosphate:L-seryl-tRNASec selenium transferase (MNXR55909_i), EC 2.9.1.1
   H(+) + phosphate + L-selenocysteinyl-tRNA(Sec) <=> selenophosphate + L-seryl-tRNA(Sec)  (intracellular)
   Genes: Kfla_1068